Cardiolipin Biosynthesis CL(8:0/i-12:0/18:0/a-25:0) (PW380476)

Organism: Homo sapiens
Category: Metabolic

Description
Cardiolipin (CL) is an important component of the inner mitochondrial membrane where it constitutes about 20% of the total lipid composition. It is essential for the optimal function of numerous enzymes that are involved in mitochondrial energy metabolism (Wikipedia). Cardiolipin biosynthesis occurs mainly in the mitochondria, but there also exists an alternative synthesis route for CDP-diacylglycerol that takes place in the endoplasmic reticulum. This second route may supplement this pathway. All membrane-localized enzymes are coloured dark green in the image. First, dihydroxyacetone phosphate (or glycerone phosphate) from glycolysis is used by the cytosolic enzyme glycerol-3-phosphate dehydrogenase [NAD(+)] to synthesize sn-glycerol 3-phosphate. Second, the mitochondrial outer membrane enzyme glycerol-3-phosphate acyltransferase esterifies an acyl-group to the sn-1 position of sn-glycerol 3-phosphate to form 1-acyl-sn-glycerol 3-phosphate (lysophosphatidic acid or LPA). Third, the enzyme 1-acyl-sn-glycerol-3-phosphate acyltransferase converts LPA into phosphatidic acid (PA or 1,2-diacyl-sn-glycerol 3-phosphate) by esterifying an acyl-group to the sn-2 position of the glycerol backbone. PA is then transferred to the inner mitochondrial membrane to continue cardiolipin synthesis. Fourth, magnesium-dependent phosphatidate cytidylyltransferase catalyzes the conversion of PA into CDP-diacylglycerol. Fifth, CDP-diacylglycerol--glycerol-3-phosphate 3-phosphatidyltransferase synthesizes phosphatidylglycerophosphate (PGP). Sixth, phosphatidylglycerophosphatase and protein-tyrosine phosphatase dephosphorylates PGP to form phosphatidylglycerol (PG). Last, cardiolipin synthase catalyzes the synthesis of cardiolipin by transferring a phosphatidyl group from a second CDP-diacylglycerol to PG. It requires a divalent metal cation cofactor.

Proteins
Glycerol-3-phosphate dehydrogenase [NAD(+)], cytoplasmic (GPD1, P21695); 1-Acyl-sn-glycerol-3-phosphate acyltransferase epsilon (AGPAT5, Q9NUQ2); Phosphatidate cytidylyltransferase 2 (CDS2, O95674); CDP-diacylglycerol--glycerol-3-phosphate 3-phosphatidyltransferase, mitochondrial (PGS1, Q32NB8); Phosphatidylglycerophosphatase and protein-tyrosine phosphatase 1 (PTPMT1, Q8WUK0); Cardiolipin synthase (CRLS1, Q9UJA2); Glycerol-3-phosphate acyltransferase

Genes in the diagram
GPAM

Metabolites
Coenzyme A; Cytidine monophosphate; Cytidine triphosphate; Dihydroxyacetone phosphate; Glycerol 3-phosphate; Hydrogen Ion; Isododecanoyl-CoA; LysoPA(8:0/0:0); NAD; NADH; Octanoyl-CoA; PA(8:0/i-12:0); PG(16:0/16:0); Phosphate; Pyrophosphate; Water

Reactions among these elements
1. Dihydroxyacetone phosphate + NADH => Glycerol 3-phosphate + NAD; catalysed by Glycerol-3-phosphate dehydrogenase [NAD(+)], cytoplasmic (GPD1)
2. Octanoyl-CoA + Glycerol 3-phosphate => Coenzyme A + LysoPA(8:0/0:0); catalysed by Glycerol-3-phosphate acyltransferase (GPAM)
3. LysoPA(8:0/0:0) + Isododecanoyl-CoA => Coenzyme A + PA(8:0/i-12:0); catalysed by 1-Acyl-sn-glycerol-3-phosphate acyltransferase epsilon

References
PMID 16678169, PMID 21173190, PMID 22409430, PMID 16460752